Nicotinate and nicotinamide metabolism in Metamycoplasma hominis ATCC 27545
Subsystem of 1267000.5 (emmamglass/Bacterial_Pathogens_GENRE_Database), a genome-scale metabolic model of Metamycoplasma hominis ATCC 27545. It holds 8 reactions and 6 genes.
The model file names no subsystems; reactions are grouped by the subsystem or pathway that their identifiers have in BiGG, VMH, KEGG or MetaCyc, so a group may be only a fragment of its pathway.
The model names genes by KEGG entries, such as aaxa:NCTC10138_01451. These are probably homologs, not this organism's own genes.

1. Nicotinate Phosphoribosyltransferase, EC 2.4.2.11
   Nicotinate ribonucleotide + PPi <-> PRPP + Niacin  (cytosol)
   Genes: aaxa:NCTC10138_01451 or mhom:MLBD4_03080

2. Nicotinamidase, EC 3.5.1.19, 3.5.1.4
   Nicotinamide + H2O <-> NH3 + Niacin  (cytosol)
   Genes: dae:Dtox_2831

3. Nicotinate D-ribonucleoside:orthophosphate ribosyltransferase, EC 2.4.2.1
   Nicotinate D-ribonucleoside + Phosphate <-> H+ + Niacin + Ribose 1-phosphate  (cytosol)
   Genes: mhom:MLBD4_01980

4. N-Ribosylnicotinamide:orthophosphate ribosyltransferase, EC 2.4.2.1
   N-Ribosylnicotinamide + Phosphate <-> H+ + Nicotinamide + Ribose 1-phosphate  (cytosol)
   Genes: mhom:MLBD4_01980

5. Nicotinamide D-ribonucleotide phosphoribohydrolase, EC 3.2.2.14, 3.2.2.6
   H2O + Nicotinamide ribonucleotide <-> H+ + ribose-5-phosphate + Nicotinamide  (cytosol)

6. Atp:Nicotinamide-Nucleotide Adenylyltransferase, Nucleus, EC 2.7.7.1, 2.7.7.18
   ATP + Nicotinamide ribonucleotide <-> NAD + PPi  (cytosol)
   Genes: mhom:MLBD4_00670

7. Atp:Nicotinamide-Nucleotide Adenylyltransferase, Nucleus, EC 2.7.7.1, 2.7.7.18
   ATP + Nicotinate ribonucleotide -> PPi + Deamido-NAD  (cytosol)
   Genes: mhom:MLBD4_00670

8. Nad(+) Synthetase, EC 6.3.1.5, 6.3.5.1
   Deamido-NAD + ATP + NH3 -> NAD + PPi + AMP + 2 H+  (cytosol)
   Genes: mhom:MLBD4_01015

Genes: dae:Dtox_2831, aaxa:NCTC10138_01451, mhom:MLBD4_03080, mhom:MLBD4_01980, mhom:MLBD4_01015, mhom:MLBD4_00670